Pyruvate metabolism in Bifidobacterium adolescentis ATCC 15703
Subsystem of AGORA2 Bifidobacterium adolescentis ATCC 15703, a genome-scale metabolic model of Bifidobacterium adolescentis ATCC 15703, version 2.01. It holds 11 reactions and 10 genes.

- Acetaldehyde + CoA + NAD+ <-> Acetyl-CoA + H+ + NADH in the cytosol. acetaldehyde dehydrogenase (acetylating) (EC 1.2.1.10), encoded by 367928.17.peg.346.
- Acetyl-CoA + Carboxybiotin-carboxyl-carrier protein -> Holocarboxylase (biotin covalent bound to Lys residue of apoC) + Malonyl-CoA in the cytosol. Acetyl-CoA:carbon-dioxide ligase (ADP-forming) (EC 6.4.1.2), encoded by 367928.17.peg.277 and 367928.17.peg.277.
- Acetyl-CoA + phosphate <-> Acetyl phosphate + CoA in the cytosol. phosphotransacetylase (EC 2.3.1.8), encoded by 367928.17.peg.736.
- Acetate + ATP <-> Acetyl phosphate + ADP in the cytosol. acetate kinase (EC 2.7.2.1), encoded by 367928.17.peg.737.
- CO2 + NADH + Succinyl-CoA -> 2-Oxoglutarate + CoA + NAD+ in the cytosol. 2-Oxogluterate synthase (EC 1.2.4.2, 1.8.1.4, 2.3.1.61), encoded by 367928.6.peg.1024.
- D-Glyceraldehyde + H+ + NADH <-> Glycerol + NAD+ in the cytosol. alcohol dehydrogenase (glycerol) (EC 1.1.1.1), encoded by 367928.17.peg.346.
- 2 Ferricytochrome c + L-lactate -> 2 Ferrocytochrome C + 2 H+ + Pyruvate in the cytosol. L-Lactate dehydrogenase, irreversible, encoded by 367928.17.peg.1204.
- CoA + Pyruvate -> Acetyl-CoA + Formate in the cytosol. pyruvate formate lyase (EC 2.3.1.54), encoded by 367928.17.peg.1076 or 367928.17.peg.1075.
- L-lactate + Ubiquinone-8 -> Pyruvate + Ubiquinol-8 in the cytosol. L-Lactate dehydrogenase (ubiquinone) (EC 1.1.2.3), encoded by 367928.17.peg.1204.
- L-lactate + Menaquinone 8 -> Menaquinol 8 + Pyruvate in the cytosol. L-Lactate dehydrogenase (menaquinone) (EC 1.1.2.3), encoded by 367928.17.peg.1204.
- H+ + Oxaloacetate + phosphate <-> CO2 + H2O + Phosphoenolpyruvate in the cytosol. phosphoenolpyruvate carboxylase, reversible (EC 4.1.1.31), encoded by 367928.17.peg.19 or 367928.17.peg.14.

Genes: 367928.17.peg.346, 367928.17.peg.277, 367928.17.peg.737, 367928.6.peg.1024, 367928.17.peg.1204, 367928.17.peg.1076, 367928.17.peg.1075, 367928.17.peg.19, 367928.17.peg.14, 367928.17.peg.736